Reactions with no subsystem in Lactobacillus reuteri F275, JCM 1112
Subsystem of AGORA 1.03 Lactobacillus reuteri F275, JCM 1112, a genome-scale metabolic model of Lactobacillus reuteri F275, JCM 1112. It holds 8 reactions and 13 genes.

- ADP [cytosol] + 4 proton [extracellular space] + hydrogenphosphate [cytosol] → ATP [cytosol] + Water [cytosol] + 3 proton [cytosol]. ATP synthase (four protons for one ATP), encoded by 557433.3.peg.481 and 557433.3.peg.482 and 557433.3.peg.483 and 557433.3.peg.484 and 557433.3.peg.485 and 557433.3.peg.486 and 557433.3.peg.487 and 557433.3.peg.488.
- 2 proton [cytosol] + 0.5 O2 [cytosol] + Ubiquinol-8 [cytosol] → Water [cytosol] + 2 proton [extracellular space] + Ubiquinone-8 [cytosol]. cytochrome oxidase bd (ubiquinol-8: 2 protons), encoded by 557433.3.peg.524 and 557433.3.peg.525 and 557433.3.peg.526 and 557433.3.peg.527.
- Hydrogen [cytosol] + 2 proton [cytosol] + Ubiquinone-8 [cytosol] → 2 proton [extracellular space] + Ubiquinol-8 [cytosol]. hydrogenase (ubiquinone-8: 2 protons), encoded by 557433.3.peg.524.
- proton + Nicotinamide adenine dinucleotide - reduced + Ubiquinone-8 → Nicotinamide adenine dinucleotide + Ubiquinol-8 in the cytosol. NADH dehydrogenase (ubiquinone-8 ), encoded by 557433.3.peg.528.
- 2-Demethylmenaquinone 8 + proton + Nicotinamide adenine dinucleotide - reduced → 2-Demethylmenaquinol 8 + Nicotinamide adenine dinucleotide in the cytosol. NADH dehydrogenase (demethylmenaquinone-8 & 0 protons), encoded by 557433.3.peg.528.
- 0.0078094 acyl carrier protein + 0.092476 Peptidoglycan polymer (n subunits) + 0.50006 L-alanine + 0.0078094 S-Adenosyl-L-methionine + 0.28827 L-argininium(1+) + 0.23468 L-asparagine + 0.23468 L-aspartate(1-) + 40.1701 ATP + 0.0078094 calcium(2+) + 0.0078094 Chloride + 0.0078094 Coenzyme A + 0.0078094 Co2+ + 0.12988 CTP + 0.0078094 Cu2+ + 0.08898 L-cysteine + 0.011747 dATP + 0.011747 dCTP + 0.011747 dGTP + DNA replication + 0.011747 dTTP + 0.0078094 Flavin adenine dinucleotide oxidized + 0.0078094 Fe2+ + 0.0078094 Fe3+ + 0.25601 L-glutamine + 0.25601 L-glutamate(1-) + 0.5958 Glycine + 0.2091 GTP + 34.7965 Water + 0.092623 L-histidine + 0.28255 L-isoleucine + 0.0078094 potassium + 0.43866 L-leucine + 0.33355 L-lysinium(1+) + 0.14934 L-methionine + 0.0078094 magnesium + 0.0078094 Mn2+ + 0.0078094 Nicotinamide adenine dinucleotide + 0.0078094 Nicotinamide adenine dinucleotide phosphate + 0.18056 L-phenylalanine + 0.21543 L-proline + Protein biosynthesis + 0.0078094 Pyridoxal 5-phosphate + 0.0078094 Riboflavin + RNA transcription + 0.2097 L-serine + 0.0078094 sulfate + 0.24665 L-threonine + 0.055157 L-tryptophan + 0.13425 L-tyrosine + 0.092476 Undecaprenyl diphosphate + 0.14027 UTP + 0.4116 L-valine + 0.0078094 Zinc → 0.092476 Peptidoglycan polymer (n-1 subunits) + 40 ADP + 0.0078094 apoprotein + Produced biomass + 40 proton + 39.9922 hydrogenphosphate + 0.6024 Diphosphate in the cytosol. biomass525, no gene assigned.
- 2 proton [cytosol] + Menaquinol 8 [cytosol] + 0.5 O2 [cytosol] → Water [cytosol] + 2 proton [extracellular space] + Menaquinone 8 [cytosol]. cytochrome oxidase bd (menaquinol-8: 2 protons), encoded by 557433.3.peg.524 and 557433.3.peg.525.
- proton + Menaquinone 8 + Nicotinamide adenine dinucleotide - reduced → Menaquinol 8 + Nicotinamide adenine dinucleotide in the cytosol. NADH dehydrogenase (menaquinone-8 & 0 protons), encoded by 557433.3.peg.528.

Genes: 557433.3.peg.481, 557433.3.peg.482, 557433.3.peg.483, 557433.3.peg.484, 557433.3.peg.485, 557433.3.peg.486, 557433.3.peg.487, 557433.3.peg.488, 557433.3.peg.524, 557433.3.peg.525, 557433.3.peg.526, 557433.3.peg.527, 557433.3.peg.528